Phenylalanine metabolism in an organism or community that the file does not name
Subsystem of Vibrio_SEED_model (ashi198/FBA_analysis), a genome-scale metabolic model of an organism or community that the file does not name. It holds 9 reactions and 12 genes.
The model file names no subsystems; reactions are grouped by the subsystem or pathway that their identifiers have in BiGG, VMH, KEGG or MetaCyc, so a group may be only a fragment of its pathway.

1. acetaldehyde:NAD+ oxidoreductase (CoA-acetylating), EC 1.2.1.10
   NAD + CoA + Acetaldehyde <=> NADH + Acetyl-CoA + H+  (cytosol_0)
   Genes: fig|6666666.1014822.peg.2553

2. L Phenylalanine tetrahydrobiopterin oxygen oxidoreductase 4 hydroxylating, EC 1.14.16.1
   O2 + L-Phenylalanine + Tetrahydrobiopterin => H2O + L-Tyrosine + Dihydrobiopterin  (cytosol_0)
   Genes: fig|6666666.1014822.peg.3856

3. L phenylalanine carboxy lyase phenylethylamine forming, EC 4.1.1.28, 4.1.1.53
   L-Phenylalanine + H+ => CO2 + Phenethylamine  (cytosol_0)
   Genes: fig|6666666.1014822.peg.86

4. (S)-3-hydroxyacyl-CoA:NAD+ oxidoreductase, EC 1.1.1.157, 1.1.1.35
   NAD + 4 H+ + (3S)-3-Hydroxyadipyl-CoA <=> NADH + 3-Oxoadipyl-CoA  (cytosol_0)
   Genes: (unknown gene and (fig|6666666.1014822.peg.4354 or fig|6666666.1014822.peg.1771)) or (fig|6666666.1014822.peg.4354 or fig|6666666.1014822.peg.1771)

5. 4 hydroxy 2 oxopentanoate pyruvate lyase acetaldehyde forming, EC 4.1.3.39
   Pyruvate + Acetaldehyde <=> 4-Hydroxy-2-oxovalerate  (cytosol_0)
   Genes: fig|6666666.1014822.peg.5105 or fig|6666666.1014822.peg.5105

6. L phenylalanine ammonia lyase trans cinnamate forming, EC 4.3.1.24, 4.3.1.25, 4.3.1.5
   L-Phenylalanine <=> NH3 + (E)-Cinnamate  (cytosol_0)
   Genes: fig|6666666.1014822.peg.2907

7. 2-oxopent-4-enoate hydratase, EC 4.2.1.80
   H2O + Oxopent-4-enoate => 4-Hydroxy-2-oxovalerate  (cytosol_0)
   Genes: fig|6666666.1014822.peg.4845 or fig|6666666.1014822.peg.4922

8. L-Phenylalanine:2-oxoglutarate aminotransferase, EC 2.6.1.1, 2.6.1.5, 2.6.1.57
   2-Oxoglutarate + L-Phenylalanine <=> L-Glutamate + Phenylpyruvate  (cytosol_0)
   Genes: (fig|6666666.1014822.peg.2801 or fig|6666666.1014822.peg.4586) and unknown gene

9. Phenylpyruvate:oxygen oxidoreductase (hydroxylating,decarboxylating), EC 1.13.11.27
   O2 + Phenylpyruvate => CO2 + 2-Hydroxyphenylacetate  (cytosol_0)
   Genes: fig|6666666.1014822.peg.3864 or fig|6666666.1014822.peg.3864